Cardiolipin Biosynthesis CL(a-13:0/a-17:0/18:2(9Z,11Z)/a-25:0)[rac] (SMP0545896)

Organism: Bos taurus
Category: Metabolite Pathway / Metabolic
Propagated by homology from SMP0366065

Summary:
Cardiolipin (CL) is an important component of the inner mitochondrial membrane where it constitutes about 20% of the total lipid composition. It is essential for the optimal function of numerous enzymes that are involved in mitochondrial energy metabolism (Wikipedia). Cardiolipin biosynthesis occurs mainly in the mitochondria, but there also exists an alternative synthesis route for CDP-diacylglycerol that takes place in the endoplasmic reticulum. This second route may supplement this pathway. All membrane-localized enzymes are coloured dark green in the image. First, dihydroxyacetone phosphate (or glycerone phosphate) from glycolysis is used by the cytosolic enzyme glycerol-3-phosphate dehydrogenase [NAD(+)] to synthesize sn-glycerol 3-phosphate. Second, the mitochondrial outer membrane enzyme glycerol-3-phosphate acyltransferase esterifies an acyl-group to the sn-1 position of sn-glycerol 3-phosphate to form 1-acyl-sn-glycerol 3-phosphate (lysophosphatidic acid or LPA). Third, the enzyme 1-acyl-sn-glycerol-3-phosphate acyltransferase converts LPA into phosphatidic acid (PA or 1,2-diacyl-sn-glycerol 3-phosphate) by esterifying an acyl-group to the sn-2 position of the glycerol backbone. PA is then transferred to the inner mitochondrial membrane to continue cardiolipin synthesis. Fourth, magnesium-dependent phosphatidate cytidylyltransferase catalyzes the conversion of PA into CDP-diacylglycerol. Fifth, CDP-diacylglycerol--glycerol-3-phosphate 3-phosphatidyltransferase synthesizes phosphatidylglycerophosphate (PGP). Sixth, phosphatidylglycerophosphatase and protein-tyrosine phosphatase dephosphorylates PGP to form phosphatidylglycerol (PG). Last, cardiolipin synthase catalyzes the synthesis of cardiolipin by transferring a phosphatidyl group from a second CDP-diacylglycerol to PG. It requires a divalent metal cation cofactor.

Proteins:
Glycerol-3-phosphate dehydrogenase [NAD(+)], cytoplasmic (GPD1, Q5EA88); Glycerol-3-phosphate dehydrogenase [NAD(+)], cytoplasmic (GPD1, Q2HJE6); Phosphatidate cytidylyltransferase 2 (CDS2, A0JNC1); CDP-diacylglycerol--glycerol-3-phosphate 3-phosphatidyltransferase, mitochondrial (PGS1, Q2KJ28); Glycerol-3-phosphate acyltransferase; 1-Acyl-sn-glycerol-3-phosphate acyltransferase epsilon; Phosphatidylglycerophosphatase and protein-tyrosine phosphatase 1; Cardiolipin synthase

Genes in the diagram:
GPAM, AGPAT4, PTPMT1, CRLS1

Metabolites:
Anteisoheptadecanoyl-CoA; Anteisotridecanoyl-CoA; CDP-DG(18:2(9Z,11Z)/a-25:0); CDP-DG(a-13:0/a-17:0); Coenzyme A; Cytidine monophosphate; Cytidine triphosphate; Dihydroxyacetone phosphate; Glycerol 3-phosphate; Hydrogen Ion; LysoPA(a-13:0/0:0); NAD; NADH; PA(a-13:0/a-17:0); PG(16:0/16:0); PGP(a-13:0/a-17:0); Phosphate; Pyrophosphate; Water

Reactions among these elements:
1. Dihydroxyacetone phosphate + NADH => Glycerol 3-phosphate + NAD; catalysed by Glycerol-3-phosphate dehydrogenase [NAD(+)], cytoplasmic (GPD1)
2. Anteisotridecanoyl-CoA + Glycerol 3-phosphate => Coenzyme A + LysoPA(a-13:0/0:0); catalysed by Glycerol-3-phosphate acyltransferase
3. LysoPA(a-13:0/0:0) + Anteisoheptadecanoyl-CoA => PA(a-13:0/a-17:0) + Coenzyme A; catalysed by 1-Acyl-sn-glycerol-3-phosphate acyltransferase epsilon
4. Cytidine triphosphate + PA(a-13:0/a-17:0) => Pyrophosphate + CDP-DG(a-13:0/a-17:0); catalysed by Phosphatidate cytidylyltransferase 2
5. CDP-DG(a-13:0/a-17:0) + Glycerol 3-phosphate => PGP(a-13:0/a-17:0) + Cytidine monophosphate; catalysed by CDP-diacylglycerol--glycerol-3-phosphate 3-phosphatidyltransferase, mitochondrial

References:
PMID 16305752, PMID 16276094, PMID 19393038